# Nucleotide excision repair - Aquimarina sp. TRL1
KEGG pathway aqr03420
Organism: Aquimarina sp. TRL1 (Prokaryotes > Bacteria > Bacteroidota > Aquimarina)
Derived from the reference map by orthology, which does not show that the pathway is active here.
Only part of this genome's gene assignments is listed here.
Class: Genetic Information Processing > Replication and repair

## Genes
* ligA (HN014_22065): DNA ligase (NAD+) [K01972; EC 6.5.1.2]
* polA (HN014_09425): DNA polymerase I [K02335; EC 2.7.7.7]
* uvrA (HN014_16115): excinuclease ABC subunit A [K03701]
* uvrA (HN014_16700): excinuclease ABC subunit A [K03701]
* uvrB (HN014_00460): excinuclease ABC subunit B [K03702]
* uvrC (HN014_06365): excinuclease ABC subunit C [K03703]
* mfd (HN014_08480): transcription-repair coupling factor (superfamily II helicase) [K03723; EC 5.6.2.4]
